Starch and sucrose metabolism in Clostridium jeddahtimonense CL 2
Subsystem of AGORA2 Clostridium jeddahtimonense CL 2, a genome-scale metabolic model of Clostridium jeddahtimonense CL 2, version 2.01. It holds 14 reactions and 17 genes.

1. Amylomaltase (maltotriose), EC 2.4.1.25
   Maltose + maltotriose => D-glucose + Maltotetraose  (cytosol)
   Genes: Clostridium_jeddahtimonense_CL_2.RAST.CDS.1463

2. beta-glucosidase (methyl-alpha-D-glucoside), EC 3.2.1.21
   Water + alpha-Methyl-D-glucoside <=> D-glucose + methanol  (cytosol)
   Genes: Clostridium_jeddahtimonense_CL_2.RAST.CDS.1013 or Clostridium_jeddahtimonense_CL_2.RAST.CDS.595 or Clostridium_jeddahtimonense_CL_2.RAST.CDS.2200 or Clostridium_jeddahtimonense_CL_2.RAST.CDS.1121 or Clostridium_jeddahtimonense_CL_2.RAST.CDS.2875 or Clostridium_jeddahtimonense_CL_2.RAST.CDS.593 or Clostridium_jeddahtimonense_CL_2.RAST.CDS.591 or Clostridium_jeddahtimonense_CL_2.RAST.CDS.3689

3. beta-glucosidase, EC 3.2.1.21
   Water + beta-Methylglucoside <=> D-glucose + methanol  (cytosol)
   Genes: Clostridium_jeddahtimonense_CL_2.RAST.CDS.1121 or Clostridium_jeddahtimonense_CL_2.RAST.CDS.1013 or Clostridium_jeddahtimonense_CL_2.RAST.CDS.595 or Clostridium_jeddahtimonense_CL_2.RAST.CDS.2200 or Clostridium_jeddahtimonense_CL_2.RAST.CDS.3689 or Clostridium_jeddahtimonense_CL_2.RAST.CDS.2875 or Clostridium_jeddahtimonense_CL_2.RAST.CDS.591 or Clostridium_jeddahtimonense_CL_2.RAST.CDS.593

4. Amylomaltase (maltotetraose), EC 2.4.1.25
   Maltose + Maltotetraose => D-glucose + maltopentaose  (cytosol)
   Genes: Clostridium_jeddahtimonense_CL_2.RAST.CDS.1463

5. Amylomaltase (maltopentaose), EC 2.4.1.25
   Maltose + maltopentaose => D-glucose + Maltohexaose  (cytosol)
   Genes: Clostridium_jeddahtimonense_CL_2.RAST.CDS.1463

6. Amylomaltase (maltohexaose), EC 2.4.1.25
   Maltose + Maltohexaose => D-glucose + maltoheptaose  (cytosol)
   Genes: Clostridium_jeddahtimonense_CL_2.RAST.CDS.1463

7. 1,4-beta-D-Glucan glucohydrolase, EC 3.2.1.21
   cellobiose + Water => 2 D-glucose  (cytosol)
   Genes: Clostridium_jeddahtimonense_CL_2.RAST.CDS.2875 or Clostridium_jeddahtimonense_CL_2.RAST.CDS.593 or Clostridium_jeddahtimonense_CL_2.RAST.CDS.591 or Clostridium_jeddahtimonense_CL_2.RAST.CDS.3689 or Clostridium_jeddahtimonense_CL_2.RAST.CDS.1013 or Clostridium_jeddahtimonense_CL_2.RAST.CDS.595 or Clostridium_jeddahtimonense_CL_2.RAST.CDS.2200 or Clostridium_jeddahtimonense_CL_2.RAST.CDS.1121

8. beta-fructofuranosidase, EC 3.2.1.26
   Water + Sucrose 6-phosphate => D-Fructose + D-Glucose 6-phosphate  (cytosol)
   Genes: Clostridium_jeddahtimonense_CL_2.RAST.CDS.3582

9. glycogen synthase (ADPGlc), EC 2.4.1.21
   ADP alpha-D-glucoside(2-) => ADP + Glycogen + proton  (cytosol)
   Genes: Clostridium_jeddahtimonense_CL_2.RAST.CDS.8

10. glycogen phosphorylase
   Glycogen + hydrogenphosphate => D-Glucose 1-phosphate  (cytosol)
   Genes: Clostridium_jeddahtimonense_CL_2.RAST.CDS.9 or Clostridium_jeddahtimonense_CL_2.RAST.CDS.1167

11. Alpha-Glucosidase, EC 3.2.1.20
   Water + Maltose => 2 D-glucose  (cytosol)
   Genes: Clostridium_jeddahtimonense_CL_2.RAST.CDS.3578

12. maltose-6-phosphate hydrolase, EC 3.2.1.122
   Water + Maltose 6-phosphate => D-Glucose 6-phosphate + D-glucose  (cytosol)
   Genes: Clostridium_jeddahtimonense_CL_2.RAST.CDS.1279

13. maltose O-acetyltransferase, EC 2.3.1.79
   Acetyl-CoA + Maltose <=> Acetyl-maltose + Coenzyme A  (cytosol)
   Genes: Clostridium_jeddahtimonense_CL_2.RAST.CDS.2203

14. trehalose-6-phosphate hydrolase, EC 3.2.1.93
   Water + alpha,alpha-Trehalose 6-phosphate => D-Glucose 6-phosphate + D-glucose  (cytosol)
   Genes: Clostridium_jeddahtimonense_CL_2.RAST.CDS.3397